# Monobactam biosynthesis - Virgibacillus sp. MSP4-1
KEGG pathway vim00261
Organism: Virgibacillus sp. MSP4-1 (Prokaryotes > Bacteria > Bacilli > Virgibacillus)
Genes are placed on KEGG's reference pathway by orthology. The organism may not use every step.
Class: Metabolism > Biosynthesis of other secondary metabolites

Reactions:
- L-Aspartate => 4-Phospho-L-aspartate. ATP + L-Aspartate <=> ADP + 4-Phospho-L-aspartate (R00480, EC 2.7.2.4). Catalysed by aspartate kinase: dapG (GWK91_04770), GWK91_06905.
- Sulfate => Adenylyl sulfate. ATP + Sulfate <=> Diphosphate + Adenylyl sulfate (R00529, EC 2.7.7.4). Catalysed by sulfate adenylyltransferase: sat (GWK91_10975).
- Pyruvate + L-Aspartate 4-semialdehyde => (2S,4S)-4-Hydroxy-2,3,4,5-tetrahydrodipicolinate. L-Aspartate 4-semialdehyde + Pyruvate <=> (2S,4S)-4-Hydroxy-2,3,4,5-tetrahydrodipicolinate + H2O (R10147, EC 4.3.3.7). Catalysed by 4-hydroxy-tetrahydrodipicolinate synthase: dapA (GWK91_03085), dapA (GWK91_04775).
- (2S,4S)-4-Hydroxy-2,3,4,5-tetrahydrodipicolinate => 2,3,4,5-Tetrahydrodipicolinate. 2,3,4,5-Tetrahydrodipicolinate + NAD+ + H2O <=> (2S,4S)-4-Hydroxy-2,3,4,5-tetrahydrodipicolinate + NADH + H+ (R04198, EC 1.17.1.8). Catalysed by 4-hydroxy-tetrahydrodipicolinate reductase: GWK91_06225.
- (2S,4S)-4-Hydroxy-2,3,4,5-tetrahydrodipicolinate => 2,3,4,5-Tetrahydrodipicolinate. 2,3,4,5-Tetrahydrodipicolinate + NADP+ + H2O <=> (2S,4S)-4-Hydroxy-2,3,4,5-tetrahydrodipicolinate + NADPH + H+ (R04199, EC 1.17.1.8). Catalysed by 4-hydroxy-tetrahydrodipicolinate reductase: GWK91_06225.

Other genes on the map:
- asd (GWK91_04765): aspartate-semialdehyde dehydrogenase [K00133; EC 1.2.1.11]
